Bifidobacterium shunt in an organism or community that the file does not name
Subsystem of IAI1 (AuReMe/MeneVal), a genome-scale metabolic model of an organism or community that the file does not name. It holds 12 reactions and 29 genes.

reaction | equation | compartment | EC | gene rule | PMID
transketolase 2, thiamin-binding | D-sedoheptulose 7-phosphate + D-glyceraldehyde 3-phosphate <=> D-ribose 5-phosphate + D-xylulose 5-phosphate | cytosol | - | (ECIAI1_2513) or (ECIAI1_3060) | -
ribose 5-phosphate isomerase, constitutive | D-ribose 5-phosphate <=> D-ribulose 5-phosphate | cytosol | - | (ECIAI1_3034) or (ECIAI1_4320) | -
D-ribulose-5-phosphate 3-epimerase | D-ribulose 5-phosphate <=> D-xylulose 5-phosphate | cytosol | - | ECIAI1_3524 | -
enolase | 2-phospho-D-glycerate <=> H2O + phosphoenolpyruvate | cytosol | - | (ECIAI1_1631) or (ECIAI1_4169) or (ECIAI1_2887) | -
pyruvate kinase I | H+ + phosphoenolpyruvate + ADP => pyruvate + ATP | cytosol | - | (ECIAI1_1927) or (ECIAI1_1728) | -
phosphoglycero mutase III, cofactor-independent | 2-phospho-D-glycerate <=> 3-phospho-D-glycerate | cytosol | - | (ECIAI1_3785) or (ECIAI1_0723) or (ECIAI1_4620) | -
phosphoglycerate kinase | 3-phospho-D-glycerate + ATP <=> 3-phospho-D-glyceroyl phosphate + ADP | cytosol | - | ECIAI1_3046 | -
glyceraldehyde-3-phosphate dehydrogenase C | D-glyceraldehyde 3-phosphate + phosphate + NAD+ <=> H+ + 3-phospho-D-glyceroyl phosphate + NADH | cytosol | - | (ECIAI1_1411) or (ECIAI1_1843) | -
propionate kinase/acetate kinase C, anaerobic | ATP + acetate <=> ADP + acetyl phosphate | cytosol | - | (ECIAI1_3264) or (ECIAI1_2371) or (ECIAI1_1922) | -
glucokinase | D-glucopyranose + ATP => D-glucopyranose 6-phosphate + ADP + H+ | cytosol | - | (ECIAI1_1156) or (ECIAI1_1218) or (ECIAI1_2454) or (ECIAI1_3364) or (ECIAI1_0653) or (ECIAI1_1644) | -
glucosephosphate isomerase | D-glucopyranose 6-phosphate <=> β-D-fructofuranose 6-phosphate | cytosol | - | ECIAI1_4250 | -
transaldolase A | D-sedoheptulose 7-phosphate + D-glyceraldehyde 3-phosphate <=> β-D-fructofuranose 6-phosphate + D-erythrose 4-phosphate | cytosol | - | (ECIAI1_2512) or (ECIAI1_0864) or (ECIAI1_0009) | -

Genes: ECIAI1_2513, ECIAI1_3060, ECIAI1_1631, ECIAI1_4169, ECIAI1_2887, ECIAI1_3785, ECIAI1_0723, ECIAI1_4620, ECIAI1_3264, ECIAI1_2371, ECIAI1_1922, ECIAI1_1411, ECIAI1_1843, ECIAI1_1156, ECIAI1_1218, ECIAI1_2454, ECIAI1_3364, ECIAI1_0653, ECIAI1_1644, ECIAI1_1927, ECIAI1_1728, ECIAI1_4250, ECIAI1_3046, ECIAI1_3034, ECIAI1_4320, ECIAI1_3524, ECIAI1_2512, ECIAI1_0864, ECIAI1_0009